Glutamate metabolism in Photorhabdus luminescens NBAII H75HRPL105
Subsystem of AGORA2 Photorhabdus luminescens NBAII H75HRPL105, a genome-scale metabolic model of Photorhabdus luminescens NBAII H75HRPL105, version 2.01. It holds 8 reactions and 9 genes.
Reactions are grouped by the subsystem they have in other AGORA2 strains.

reaction | equation | compartment | EC | gene rule | PMID
glutamate racemase | D-Glutamate <-> L-glutamate | cytoplasm | 5.1.1.3 | X537_RS16970 | -
4-aminobutyrate transaminase | 4-Aminobutanoate + 2-Oxoglutarate <-> L-glutamate + Succinic semialdehyde | cytoplasm | 2.6.1.19 | X537_RS06035 | -
Glutamine Synthetase | ATP + L-glutamate + Ammonium -> ADP + L-glutamine + H+ + phosphate | cytoplasm | 6.3.1.2 | X537_RS12505 | -
glutaminase | L-glutamine + H2O -> L-glutamate + Ammonium | cytoplasm | 1.4.1.13, 1.4.7.1, 3.5.1.2, 3.5.1.38, 4.3.3.6, 6.3.4.2, 6.3.5.2, 6.3.5.4, 6.3.5.5 | X537_RS13800 or X537_RS00580 | -
glutamate dehydrogenase (NADP) | L-glutamate + H2O + NADP+ <-> 2-Oxoglutarate + H+ + NADPH + Ammonium | cytoplasm | 1.4.1.4 | X537_RS14935 | -
L-Glutamate:NADP+ oxidoreductase (transaminating) | 2 L-glutamate + NADP+ <-> 2-Oxoglutarate + L-glutamine + H+ + NADPH | cytoplasm | 1.4.1.13 | X537_RS16365 and X537_RS16360 | -
1-pyrroline-5-carboxylate dehydrogenase | 1-Pyrroline-5-carboxylate + 2 H2O + NAD+ -> L-glutamate + H+ + NADH | cytoplasm | 1.5.1.12 | X537_RS08370 | -
1-pyrroline-5-carboxylate dehydrogenase | L-Glutamate 5-semialdehyde + H2O + NAD+ -> L-glutamate + 2 H+ + NADH | cytoplasm | 1.5.1.12 | X537_RS08370 | -